KB1 (AGStecher/OMM12-Resource): purine deoxyribonucleosides salvage
Organism: Enterococcus faecalis
16 reactions and 4 genes.

1. ATP:2'-deoxy-5-hydroxymethylcytidine-5'-diphosphate phosphotransferase, EC 2.7.4.6
   ATP + 2'-Deoxy-5-hydroxymethylcytidine-5'-diphosphate <=> ADP + 2'-Deoxy-5-hydroxymethylcytidine-5'-triphosphate  (cytosol)

2. ATP:UDP phosphotransferase, EC 2.7.4.6
   ATP + UDP <=> ADP + UTP  (cytosol)

3. ATP:GDP phosphotransferase, EC 2.7.4.6
   ATP + GDP <=> ADP + GTP  (cytosol)

4. ATP:nucleoside-diphosphate phosphotransferase, EC 2.7.4.6
   ATP + NDP <=> ADP + NTP  (cytosol)

5. ATP:CDP phosphotransferase, EC 2.7.4.6
   ATP + CDP <=> ADP + CTP  (cytosol)

6. ATP:IDP phosphotransferase, EC 2.7.4.6
   ATP + IDP <=> ADP + ITP  (cytosol)

7. ATP:dAMP phosphotransferase, EC 2.7.4.3
   H+ + ATP + dAMP <=> ADP + dADP  (cytosol)
   Genes: QQR11058_1

8. ATP:dADP phosphotransferase, EC 2.7.4.6
   ATP + dADP <=> ADP + dATP  (cytosol)

9. ATP:(d)GMP phosphotransferase, EC 2.7.4.8
   H+ + ATP + dGMP <=> ADP + dGDP  (cytosol)
   Genes: QQR13227_1

10. ATP:dGDP phosphotransferase, EC 2.7.4.6
   ATP + dGDP <=> ADP + dGTP  (cytosol)

11. ATP:dTMP phosphotransferase, EC 2.7.4.12, 2.7.4.13, 2.7.4.9
   H+ + ATP + dTMP <=> ADP + dTDP  (cytosol)
   Genes: QQR11155_1

12. ATP:dTDP phosphotransferase, EC 2.7.4.6
   ATP + dTDP <=> ADP + TTP  (cytosol)

13. ATP:dCDP phosphotransferase, EC 2.7.4.6
   ATP + dCDP <=> ADP + dCTP  (cytosol)

14. ATP:dUDP phosphotransferase, EC 2.7.4.6
   ATP + dUDP <=> ADP + dUTP  (cytosol)

15. ATP:dIDP phosphotransferase, EC 2.7.4.6
   ATP + dIDP <=> ADP + dITP  (cytosol)

16. ATP:deoxynucleoside 5'-phosphotransferase, EC 2.7.1.74, 2.7.1.113, 2.7.1.145
   ATP + Deoxynucleoside <=> ADP + Deoxynucleoside 5'-phosphate  (cytosol)
   Genes: QQR11484_1